2-oxoglutarate decarboxylation to succinyl-CoA in an organism or community that the file does not name
Subsystem of TRUNC_100 (petemeng/metagenomics-best-practices), a genome-scale metabolic model of an organism or community that the file does not name. It holds 13 reactions and 6 genes.

- Pyruvate + NAD + CoA → CO2 + NADH + Acetyl-CoA in the cytosol. pyruvate:NAD+ 2-oxidoreductase (CoA-acetylating) (EC 1.2.1.104), encoded by TRUNC_100__k141_31077_37. KEGG R00209; MetaNetX MNXR102425.
- NAD + Glycine + Tetrahydrofolate → CO2 + NH3 + NADH + 5-10-Methylenetetrahydrofolate in the cytosol. glycine synthase (EC 1.4.4.2), encoded by TRUNC_100__k141_21507_101. KEGG R01221; MetaNetX MNXR100330.
- NAD + Dihydrolipoamide ⇌ H+ + NADH + Lipoamide in the cytosol. Dihydrolipoamide:NAD+ oxidoreductase (EC 1.8.1.4), encoded by TRUNC_100__k141_22112_46 or TRUNC_100__k141_38696_35. KEGG R01698; MetaNetX MNXR100066.
- H+ + 2-Oxoglutarate + Lipoamide → CO2 + S-Succinyldihydrolipoamide in the cytosol. 2-oxoglutarate:[dihydrolipoyllysine-residue succinyltransferase]-lipoyllysine 2-oxidoreductase (decarboxylating, acceptor-succinylating) (EC 1.2.4.2), encoded by TRUNC_100__k141_3299_29.
- Succinyl-CoA + Dihydrolipoamide ⇌ CoA + S-Succinyldihydrolipoamide in the cytosol. succinyl-CoA:enzyme N6-(dihydrolipoyl)lysine S-succinyltransferase (EC 2.3.1.61), encoded by TRUNC_100__k141_3299_30.
- 3-Carboxy-1-hydroxypropyl-ThPP + Lipoamide ⇌ TPP + S-Succinyldihydrolipoamide in the cytosol. 3-Carboxy-1-hydroxypropyl-ThPP:lipoamde (EC 1.2.4.2), encoded by TRUNC_100__k141_3299_29.
- H+ + TPP + 2-Oxoglutarate → CO2 + 3-Carboxy-1-hydroxypropyl-ThPP in the cytosol. 2-Oxoglutarate:Thiamin diphosphate 2-oxidoreductase(decarboxylating (EC 1.2.4.2), encoded by TRUNC_100__k141_3299_29. KEGG R00621; MetaNetX MNXR105310.
- H+ + Lipoamide + 2-Oxoadipate → CO2 + S-Glutaryldihydrolipoamide in the cytosol. 2-Oxoadipate:lipoamde 2-oxidoreductase(decarboxylating and (EC 1.2.4.2), encoded by TRUNC_100__k141_3299_29.
- Dihydrolipoamide + Glutaryl-CoA ⇌ H+ + CoA + S-Glutaryldihydrolipoamide in the cytosol. Glutaryl-CoA:dihydrolipoamide S-succinyltransferase (EC 2.3.1.61), encoded by TRUNC_100__k141_3299_30.
- H+ + NAD + CoA + 2-Oxoadipate → CO2 + NADH + Glutaryl-CoA in the cytosol. 2-oxoadipate dehydrogenase complex (EC 1.2.4.2), encoded by TRUNC_100__k141_22112_46 or TRUNC_100__k141_3299_29 or TRUNC_100__k141_3299_30 or TRUNC_100__k141_38696_35. KEGG R01933; MetaNetX MNXR94818.
- NAD + Dihydrolipolprotein ⇌ H+ + NADH + Lipoylprotein in the cytosol. dihydrolipoylprotein:NAD+ oxidoreductase (EC 1.8.1.4), encoded by TRUNC_100__k141_22112_46 or TRUNC_100__k141_38696_35. KEGG R03815; MetaNetX MNXR100069.
- NAD + CoA + 2-Oxoglutarate → CO2 + NADH + Succinyl-CoA in the cytosol. 2-Oxoglutarate dehydrogenase complex (EC 1.2.4.2), encoded by TRUNC_100__k141_22112_46 or TRUNC_100__k141_3299_29 or TRUNC_100__k141_3299_30 or TRUNC_100__k141_38696_35. KEGG R08549; MetaNetX MNXR95655.
- NAD + Dihydrolipoamide-E ⇌ H+ + NADH + Enzyme N6-(lipoyl)lysine in the cytosol. enzyme N6-(dihydrolipoyl)lysine:NAD+ oxidoreductase (EC 1.8.1.4), encoded by TRUNC_100__k141_22112_46 or TRUNC_100__k141_38696_35.

Genes: TRUNC_100__k141_31077_37, TRUNC_100__k141_3299_29, TRUNC_100__k141_21507_101, TRUNC_100__k141_22112_46, TRUNC_100__k141_38696_35, TRUNC_100__k141_3299_30